Sulfur metabolism in an organism or community that the file does not name
Subsystem of gapfilled_cpd11462_c0 (C-CoMP-STC/GEM-mit1002), a genome-scale metabolic model of an organism or community that the file does not name. It holds 3 reactions and 7 genes.
The model file names no subsystems; reactions are grouped by the subsystem or pathway that their identifiers have in BiGG, VMH, KEGG or MetaCyc, so a group may be only a fragment of its pathway.

reaction | equation | compartment | EC | gene rule | PMID
thiosulfate:cyanide sulfurtranserase | HCN + H2S2O3 ⇌ H+ + Sulfite + Thiocyanate | cytosol | 2.8.1.1 | 61 | -
hydrogen-sulfide:NADP+ oxidoreductase | 3 H2O + 3 NADP + H2S ⇌ 3 NADPH + 3 H+ + Sulfite | cytosol | 1.8.1.2, 1.8.2.2 | 3267 and 3266 | -
adenosine 3',5'-bisphosphate,sulfite:oxidized-thioredoxin oxidoreductase (3'-phosphoadenosine-5'-phosphosulfate -forming) | 3-phosphoadenylylsulfate + trdrd → Adenosine 3-5-bisphosphate + H+ + Sulfite + trdox | cytosol | 1.8.4.8 | 3265 or 2127 or 500 or 1266 | -

Genes: 61, 3265, 2127, 500, 1266, 3267, 3266